Valine, leucine and isoleucine degradation in Granulicella tundricola MP5ACTX9
Subsystem of Path2Models BMID000000141380, a genome-scale metabolic model of Granulicella tundricola MP5ACTX9. It holds 23 reactions and 15 genes.
The model assigns no subsystems; reactions are grouped by the KEGG pathway of their KEGG reaction, so a group may be only a fragment of its pathway. Arrows are two-way because the pipeline did not curate directions.

- acetoacetate + succinyl-CoA(5-) <=> acetoacetyl-CoA(4-) + succinate(2-) in the intracellular. succinyl-CoA:acetoacetate CoA-transferase (EC 2.8.3.5), encoded by AciX9_3222 or AciX9_3223.
- CoA + acetoacetyl-CoA(4-) <=> 2 acetyl-CoA(4-) in the intracellular. Acetyl-CoA:acetyl-CoA C-acetyltransferase (EC 2.3.1.16, 2.3.1.9), encoded by AciX9_1021.
- acetoacetate + acetyl-CoA(4-) <=> (3S)-3-hydroxy-3-methylglutaryl-CoA(5-) in the intracellular. (S)-3-hydroxy-3-methylglutaryl-CoA acetoacetate-lyase (acetyl-CoA-forming) (EC 4.1.3.4), encoded by AciX9_1108.
- H2O + 3-methylglutaconyl-CoA <=> (3S)-3-hydroxy-3-methylglutaryl-CoA(5-) in the intracellular. (S)-3-Hydroxy-3-methylglutaryl-CoA hydro-lyase (trans-3-methylglutaconyl-CoA-forming) (EC 4.2.1.18), encoded by AciX9_1109.
- CoA + 2-methylacetoacetyl-CoA(4-) <=> acetyl-CoA(4-) + propionyl-CoA(4-) in the intracellular. acetyl-CoA:propanoyl-CoA 2-C-acetyltransferase (EC 2.3.1.16, 2.3.1.9), encoded by AciX9_2142.
- CoA + NAD(+) + (S)-methylmalonate semialdehyde <=> NADH(2-) + CO(2) + propionyl-CoA(4-) in the intracellular. (S)-Methylmalonate semialdehyde:NAD+ oxidoreductase (CoA-propanoylating) (EC 1.2.1.27), encoded by AciX9_0254.
- 2 H(+) + (S)-3-methyl-2-oxovalerate + Thiamine diphosphate <=> CO(2) + 2-Methyl-1-hydroxybutyl-TPP in the intracellular. R07603 (EC 1.2.4.4), encoded by AciX9_1679 or AciX9_0020.
- H(+) + [Dihydrolipoyllysine-residue (2-methylpropanoyl)transferase] S-(2-methylbutanoyl)dihydrolipoyllysine + Thiamine diphosphate <=> 2-Methyl-1-hydroxybutyl-TPP + Enzyme N6-(lipoyl)lysine in the intracellular. R07604 (EC 1.2.4.4), encoded by AciX9_1679 or AciX9_0020.
- H(+) + NADH(2-) + Enzyme N6-(lipoyl)lysine <=> dihydrolipoylprotein + NAD(+) in the intracellular. enzyme N6-(dihydrolipoyl)lysine:NAD+ oxidoreductase (EC 1.8.1.4), encoded by AciX9_0020 or AciX9_0024 or AciX9_2785 or AciX9_1679 or AciX9_1349.
- dihydrolipoylprotein + 2-methylbutanoyl-CoA <=> CoA + [Dihydrolipoyllysine-residue (2-methylpropanoyl)transferase] S-(2-methylbutanoyl)dihydrolipoyllysine in the intracellular. (S)-2-methylbutanoyl-CoA:enzyme N6-(dihydrolipoyl)lysine S-(2-methylbutanoyl)transferase (EC 2.3.1.168), encoded by AciX9_0020 or AciX9_1679.
- H2O + NAD(+) + (S)-methylmalonate semialdehyde <=> 2 H(+) + NADH(2-) + methylmalonate(2-) in the intracellular. (S)-Methylmalonate semialdehyde:NAD+ oxidoreductase (EC 1.2.1.3), encoded by AciX9_2779.
- H(+) + NADH(2-) + NH4(+) + 4-methyl-2-oxopentanoate <=> L-leucine zwitterion + H2O + NAD(+) in the intracellular. L-leucine:NAD+ oxidoreductase (deaminating) (EC 1.4.1.9), encoded by AciX9_3251.
- 4-methyl-2-oxopentanoate + L-glutamate <=> L-leucine zwitterion + 2-oxoglutarate in the intracellular. L-Leucine:2-oxoglutarate aminotransferase (EC 2.6.1.42, 2.6.1.6, 2.6.1.67), encoded by AciX9_3251.
- 3-methyl-2-oxobutanoate + L-glutamate <=> L-valine zwitterion + 2-oxoglutarate in the intracellular. L-Valine:2-oxoglutarate aminotransferase (EC 2.6.1.42, 2.6.1.6), encoded by AciX9_3251.
- 2-oxoglutarate + L-isoleucine zwitterion <=> (S)-3-methyl-2-oxovalerate + L-glutamate in the intracellular. L-Isoleucine:2-oxoglutarate aminotransferase (EC 2.6.1.42, 2.6.1.67), encoded by AciX9_3251.
- H2O + L-isoleucine zwitterion + dioxygen <=> NH4(+) + hydrogen peroxide + (S)-3-methyl-2-oxovalerate in the intracellular. L-Isoleucine:oxygen oxidoreductase (deaminating) (EC 1.4.3.2), encoded by AciX9_3251.
- H(+) + NADH(2-) + NH4(+) + 3-methyl-2-oxobutanoate <=> L-valine zwitterion + H2O + NAD(+) in the intracellular. L-Valine:NAD+ oxidoreductase(deaminating) (EC 1.4.1.23, 1.4.1.9), encoded by AciX9_3251.
- H(+) + [Dihydrolipoyllysine-residue (2-methylpropanoyl)transferase] S-(2-methylpropanoyl)dihydrolipoyllysine + Thiamine diphosphate <=> 2-Methyl-1-hydroxypropyl-TPP + Enzyme N6-(lipoyl)lysine in the intracellular. R07600 (EC 1.2.4.4), encoded by AciX9_1679.
- 2 H(+) + 3-methyl-2-oxobutanoate + Thiamine diphosphate <=> CO(2) + 2-Methyl-1-hydroxypropyl-TPP in the intracellular. R07599 (EC 1.2.4.4), encoded by AciX9_1679.
- 2 H(+) + 4-methyl-2-oxopentanoate + Thiamine diphosphate <=> CO(2) + 3-Methyl-1-hydroxybutyl-TPP in the intracellular. R07601 (EC 1.2.4.4), encoded by AciX9_1679.
- H(+) + [Dihydrolipoyllysine-residue (2-methylpropanoyl)transferase] S-(3-methylbutanoyl)dihydrolipoyllysine + Thiamine diphosphate <=> 3-Methyl-1-hydroxybutyl-TPP + Enzyme N6-(lipoyl)lysine in the intracellular. R07602 (EC 1.2.4.4), encoded by AciX9_1679.
- AH2 + methacrylyl-CoA <=> isobutyryl-CoA + an oxidized electron acceptor in the intracellular. 2-methylpropanoyl-CoA:(acceptor) 2,3-oxidoreductase (EC 1.3.8.1, 1.3.8.7, 1.3.99.-, 1.3.99.12), encoded by AciX9_0500.
- AH2 + 2-methylbut-2-enoyl-CoA <=> 2-methylbutanoyl-CoA + an oxidized electron acceptor in the intracellular. (S)-2-methylbutanoyl-CoA:acceptor 2,3-oxidoreductase (EC 1.3.8.1, 1.3.8.7, 1.3.99.12, 1.3.99.2, 1.3.99.3), encoded by AciX9_0500.

Genes: AciX9_0020, AciX9_0024, AciX9_2785, AciX9_1679, AciX9_1349, AciX9_1021, AciX9_1108, AciX9_3222, AciX9_3223, AciX9_1109, AciX9_3251, AciX9_2142, AciX9_0500, AciX9_2779, AciX9_0254